Arginine and proline metabolism in an organism or community that the file does not name
Subsystem of SRR9205810.asm1 (Gibbons-Lab/2021_microbiome_course_data), a genome-scale metabolic model of an organism or community that the file does not name. It holds 26 reactions and 23 genes.
The model file names no subsystems; reactions are grouped by the subsystem or pathway that their identifiers have in BiGG, VMH, KEGG or MetaCyc, so a group may be only a fragment of its pathway.

- 4-Aminobutanoate + 2-Oxoglutarate → L-Glutamate + Succinic semialdehyde in the cytosol. 4-aminobutyrate transaminase (EC 2.6.1.19), encoded by k141_61_131.
- N2-Acetyl-L-ornithine + 2-Oxoglutarate ⇌ N-Acetyl-L-glutamate 5-semialdehyde + L-Glutamate in the cytosol. Acetylornithine transaminase (EC 2.6.1.11), encoded by k141_51_62 or k141_61_131.
- N-Acetyl-L-glutamate 5-semialdehyde + Nicotinamide adenine dinucleotide phosphate + Phosphate ⇌ N-Acetyl-L-glutamyl 5-phosphate + H+ + Nicotinamide adenine dinucleotide phosphate - reduced in the cytosol. N-acetyl-g-glutamyl-phosphate reductase (EC 1.2.1.38), encoded by k141_61_159.
- ATP + L-Glutamate → ADP + L-Glutamate 5-phosphate in the cytosol. Glutamate 5-kinase (EC 2.7.2.11), encoded by k141_13_63 or k141_13_64 or k141_13_91 or k141_13_92.
- L-Glutamate 5-phosphate + H+ + Nicotinamide adenine dinucleotide phosphate - reduced → L-Glutamate 5-semialdehyde + Nicotinamide adenine dinucleotide phosphate + Phosphate in the cytosol. Glutamate-5-semialdehyde dehydrogenase (EC 1.2.1.41), encoded by k141_13_63 or k141_13_92.
- L-Glutamate 5-semialdehyde → 1-Pyrroline-5-carboxylate + H2O + H+ in the cytosol. L-glutamate 5-semialdehyde dehydratase (spontaneous), spontaneous (no gene).
- 1-Pyrroline-5-carboxylate + 2 H+ + Nicotinamide adenine dinucleotide phosphate - reduced → Nicotinamide adenine dinucleotide phosphate + L-Proline in the cytosol. Pyrroline-5-carboxylate reductase (EC 1.5.1.2), encoded by k141_41_166.
- Ornithine ⇌ Ammonium + L-Proline in the cytosol. Ornithine cyclodeaminase (EC 4.3.1.12), encoded by k141_61_151.
- 1-Pyrroline-5-carboxylate + 2 H+ + Nicotinamide adenine dinucleotide - reduced → Nicotinamide adenine dinucleotide + L-Proline in the cytosol. Pyrroline-5-carboxylate reductase(nadh) (EC 1.5.1.2, 1.5.99.8), encoded by k141_41_166.
- 2-Oxoglutarate + Ornithine ⇌ L-Glutamate 5-semialdehyde + L-Glutamate in the cytosol. Ornithine transaminase (EC 2.6.1.13), encoded by k141_51_62 or k141_61_131.
- L-Glutamate 5-phosphate + H+ + Nicotinamide adenine dinucleotide - reduced → L-Glutamate 5-semialdehyde + Nicotinamide adenine dinucleotide + Phosphate in the cytosol. Glutamate 5 semialdehyde dehydrogenase (EC 1.2.1.41), encoded by k141_13_63 or k141_13_92.
- N-Acetyl-L-glutamate + ATP → N-Acetyl-L-glutamyl 5-phosphate + ADP in the cytosol. Acetylglutamate kinase (EC 2.7.2.8), encoded by k141_61_129.
- N2-Acetyl-L-ornithine + H2O → Acetate + Ornithine in the cytosol. Acetylornithine deacetylase (EC 3.5.1.14, 3.5.1.16), encoded by k141_62_48.
- Carbamoyl phosphate + Ornithine ⇌ L-Citrulline + H+ + Phosphate in the cytosol. Ornithine carbamoyltransferase (EC 2.1.3.3), encoded by k141_2_3 or k141_61_130.
- L-Aspartate + ATP + L-Citrulline → AMP + N(omega)-(L-Arginino)succinate + H+ + Diphosphate in the cytosol. Argininosuccinate synthase (EC 6.3.4.5), encoded by k141_61_127 or k141_61_160.
- N(omega)-(L-Arginino)succinate ⇌ L-Arginine + Fumarate in the cytosol. Argininosuccinate lyase (EC 4.3.2.1), encoded by k141_61_127.
- L-Arginine + H+ → Agmatine + CO2 in the cytosol. Arginine decarboxylase (EC 4.1.1.19), encoded by k141_41_70.
- Agmatine + H2O → Putrescine + Urea in the cytosol. Agmatinase (EC 3.5.3.11), encoded by k141_2_148.
- 2-Oxoglutarate + Putrescine → 4-Aminobutanal + L-Glutamate in the cytosol. Putrescine Transaminase (EC 2.6.1.29, 2.6.1.82), encoded by k141_51_62.
- L-Arginine ⇌ D-Arginine in the cytosol. Arginine racemase, encoded by k141_73_40.
- H+ + Ornithine → CO2 + Putrescine in the cytosol. Ornithine Decarboxylase (EC 4.1.1.17), encoded by k141_41_70.
- H2O + L-Prolinylglycine → Glycine + L-Proline in the cytosol. Aminopeptidase (pro-gly), encoded by k141_56_13.
- 2 ATP + L-Glutamine + H2O + Bicarbonate → 2 ADP + Carbamoyl phosphate + L-Glutamate + 2 H+ + Phosphate in the cytosol. Carbamoyl-phosphate synthase (glutamine-hydrolysing) (EC 6.3.5.5), encoded by k141_2_10 or k141_2_11 or k141_2_3 or (k141_2_10 and k141_2_11).
- L 1 Pyrroline 3 hydroxy 5 carboxylate + 2 H+ + Nicotinamide adenine dinucleotide phosphate - reduced ⇌ Trans 4 Hydroxy L proline + Nicotinamide adenine dinucleotide phosphate in the cytosol. L hydroxyproline reductase  NADP (EC 1.5.1.12, 1.5.1.2), no gene assigned.
- L 1 Pyrroline 3 hydroxy 5 carboxylate + 2 H2O + Nicotinamide adenine dinucleotide → L erythro 4 Hydroxyglutamate + H+ + Nicotinamide adenine dinucleotide - reduced in the cytosol. L-1-pyrroline-3-hydroxy-5-carboxylate dehydrogenase (EC 1.2.1.88, 1.5.1.12), no gene assigned.
- 2-Oxoglutarate + L erythro 4 Hydroxyglutamate → 4 Hydroxy 2 oxoglutarate + L-Glutamate in the cytosol. L erythro 4 Hydroxyglutamate2 oxoglutarate aminotransferase (EC 2.6.1.23), encoded by k141_2_124 or k141_47_24.

Genes: k141_61_131, k141_61_129, k141_62_48, k141_51_62, k141_2_148, k141_61_159, k141_56_13, k141_41_70, k141_73_40, k141_61_127, k141_61_160, k141_2_10, k141_2_11, k141_2_3, k141_2_124, k141_47_24, k141_13_63, k141_13_92, k141_13_64, k141_13_91, k141_61_130, k141_61_151, k141_41_166